A KEGG organism pathway
Organism: Burkholderia cenocepacia DWS 37E-2 (Prokaryotes > Bacteria > Betaproteobacteria > Burkholderia)
Derived from the reference map by orthology, which does not show that the pathway is active here.
Only part of this genome's gene assignments is listed here.

## Reactions
Perillyl aldehyde => Perillic acid. Perillyl aldehyde + H2O + NAD+ <=> Perillic acid + NADH + H+ (R06366, EC 1.2.1.3). Catalysed by aldehyde dehydrogenase (NAD+): DM40_2368, DM40_4056, DM40_52, DM40_5489, DM40_5510, DM40_5514, DM40_5583, DM40_5815.

This pathway is Limonene and pinene degradation - Burkholderia cenocepacia DWS 37E-2.
KEGG pathway bcew00903
Class: Metabolism > Metabolism of terpenoids and polyketides
